AGORA2 Escherichia coli 2872800: Purine catabolism
Organism: Escherichia coli 2872800
17 reactions and 25 genes.

1. 5aizc decarboxylase (5AIZCDC), EC 4.1.1.21
   5-amino-1-(5-phospho-D-ribosyl)imidazole-4-carboxylate + H+ → 5-amino-1-(5-phospho-D-ribosyl)imidazole + CO2  (cytosol)
   Genes: (EC2872800_RS19770 and EC2872800_RS19765) or EC2872800_RS19770 or EC2872800_RS19765
   MetaNetX MNXR81638

2. 5-Hydroxyisourate amidohydrolase (5HISAH)
   5-Hydroxyisourate + H2O ⇌ 5-Hydroxy-2-oxo-4-ureido-2,5-dihydro-1H-imidazole-5-carboxylate + H+  (cytosol)
   Genes: EC2872800_RS17085 or WP_000126556.1

3. Adenosine Deaminase (ADA), EC 3.5.4.4
   Adenosine + H2O + H+ → Inosine + Ammonium  (cytosol)
   Genes: WP_000567490.1 or EC2872800_RS14915
   Rhea 24411; KEGG R01560; MetaNetX MNXR95432

4. Purine-Nucleoside Phosphorylase (Inosine) (PUNP5), EC 2.4.2.1, 2.4.2.15
   Inosine + phosphate ⇌ Hypoxanthine + alpha-D-Ribose 1-phosphate  (cytosol)
   Genes: (EC2872800_RS00245 or EC2872800_RS22650) or (WP_001704360.1 or WP_000224877.1)
   Rhea 27649; KEGG R01863; MetaNetX MNXR103347

5. Purine-Nucleoside Phosphorylase (Deoxyinosine) (PUNP6), EC 2.4.2.1, 2.4.2.4
   Deoxyinosine + phosphate ⇌ 2-Deoxy-D-ribose 1-phosphate + Hypoxanthine  (cytosol)
   Genes: (EC2872800_RS00245 or EC2872800_RS22650) or (WP_000224877.1 or WP_001704360.1)
   Rhea 27753; KEGG R02748; MetaNetX MNXR103348

6. Purine-Nucleoside Phosphorylase (Deoxyadenosine) (PUNP2), EC 2.4.2.1
   2-deoxyadenosine + phosphate ⇌ 2-Deoxy-D-ribose 1-phosphate + Adenine  (cytosol)
   Genes: (EC2872800_RS00245 or EC2872800_RS22650) or (WP_001704360.1 or WP_000224877.1)
   Rhea 27745; KEGG R02557; MetaNetX MNXR103344

7. Purine-Nucleoside Phosphorylase (Deoxyguanosine) (PUNP4), EC 2.4.2.1, 2.4.2.4
   Deoxyguanosine + phosphate ⇌ 2-Deoxy-D-ribose 1-phosphate + Guanine  (cytosol)
   Genes: (EC2872800_RS00245 or EC2872800_RS22650) or (WP_000224877.1 or WP_001704360.1)
   Rhea 27741; KEGG R01969; MetaNetX MNXR103346

8. Guanine Deaminase (GUAD), EC 3.5.4.3
   Guanine + H2O + H+ → Ammonium + Xanthine  (cytosol)
   Genes: (WP_001295158.1 or EC2872800_RS07925) or (EC2872800_RS14915 or WP_000567490.1)
   Rhea 14668; KEGG R01676; MetaNetX MNXR100464

9. Xanthine phosphoribosyltransferase, reversible (XPPTr), EC 2.4.2.22, 2.4.2.8
   Diphosphate + Xanthosine 5-phosphate ⇌ 5-Phospho-alpha-D-ribose 1-diphosphate + Xanthine  (cytosol)
   Genes: EC2872800_RS21975 or EC2872800_RS21335 or WP_001291990.1
   MetaNetX MNXR70076

10. Xanthine:NAD+ Oxidoreductase (r0502), EC 1.17.1.4
   H2O + NAD+ + Xanthine → H+ + NADH + Urate  (cytosol)
   Genes: EC2872800_RS21235 or (EC2872800_RS08005 and EC2872800_RS07995 and EC2872800_RS08000)
   MetaNetX MNXR5348

11. Purine-Nucleoside Phosphorylase (Guanosine) (PUNP3), EC 2.4.2.1, 2.4.2.15
   Guanosine + phosphate ⇌ Guanine + alpha-D-Ribose 1-phosphate  (cytosol)
   Genes: (EC2872800_RS22650 or EC2872800_RS00245) or (WP_000224877.1 or WP_001704360.1)
   Rhea 13236; KEGG R02147; MetaNetX MNXR103345

12. Purine nucleoside:orthophosphate ribosyltransferase (PNSDOPRT)
   Nebularine + phosphate ⇌ Purine + alpha-D-Ribose 1-phosphate  (cytosol)
   Genes: WP_000224877.1 or WP_001704360.1

13. adenosine hydrolase (ADNUC), EC 3.2.2.8
   Adenosine + H2O → Adenine + D-ribose  (cytosol)
   Genes: EC2872800_RS11730 or EC2872800_RS22440
   MetaNetX MNXR68287

14. allantoinase (ALLTN), EC 3.5.2.5
   Allantoin + H2O → allantoate + H+  (cytosol)
   Genes: EC2872800_RS19820
   MetaNetX MNXR81659

15. 5-Nucleotidase (IMP) (NTD11), EC 3.1.3.5, 3.1.3.99
   H2O + IMP → Inosine + phosphate  (cytosol)
   Genes: EC2872800_RS20285
   Rhea 27721; KEGG R01126; MetaNetX MNXR102030

16. ureidoglycolate dehydrogenase (URDGLYCD), EC 1.1.1.154
   NAD+ + (-)-Ureidoglycolate → H+ + NADH + Oxalureate  (cytosol)
   Genes: (WP_000703894.1 or EC2872800_RS19795) or (EC2872800_RS19795 or WP_000703894.1)
   MetaNetX MNXR5296

17. (S)-urdglyc[c]:nad[c]P+ oxidoreductase (URDGLYCR), EC 1.1.1.154
   NADP+ + (-)-Ureidoglycolate ⇌ H+ + NADPH + Oxalureate  (cytosol)
   Genes: (WP_000703894.1 or EC2872800_RS19795) or (EC2872800_RS19795 or WP_000703894.1)
   MetaNetX MNXR6856